Organism: Escherichia coli
Category: Metabolic

Description
Phospholipids are membrane components in E. coli. The major phospholipids of E. coli are phosphatidylethanolamine, phosphatidylglycerol and cardiolipin. All phospholipids contain sn-glycerol-3-phosphate esterified with fatty acids at the sn-1 and sn-2 positions. The reaction starts from a glycerone phosphate (dihydroxyacetone phosphate) produced in glycolysis. The glycerone phosphate is transformed to a sn-glycerol 3-phosphate (glycerol 3 phosphate) by NADPH driven glycerol-3-phosphate dehydrogenase. Sn-glycerol 3-phosphate is transformed to a 1-acyl-sn-glycerol 3-phosphate(1-oleyl-2-lyso-phosphatidate , 1-palmitoylglycerol 3-phosphate , 1-stearoyl-sn-glycerol 3-phosphate). This can be achieve by a sn-glycerol-3-phosphate 1-0-acyltransferase that interacts either with a long-chain acyl-CoA or with an acyl-[acp]. The 1-acyl-sn-glycerol 3-phosphate is transformed into a 1,2-diacyl-sn-glycerol 3-phosphate through a 1-acylglycerol-3-phosphate O-acyltransferase. This compound is then converted into a CPD-diacylglycerol through a CTP (phosphatidate cytididyltransferase. CPD-diacylglycerol can be transformed either to a L-1-phosphatidylserine or a L-1-phosphatidylglycerol-phosphate through a phosphatidylserine synthase or a phosphatidylglycerophosphate synthase respectively. The L-1-phosphatidylserine transforms into L-1-phosphatidylethanolamine through a phosphatidylserine decarboxylase, o the other hand L-1-phosphatidylglycerol-phosphate gets transformed into a L-1-phosphatidyl-glycerol through a phosphatidylglycerophosphatase. These 2 products combines produce a cardiolipin and a ethanolamine. The L-1 phosphatidyl-glycerol can also interact with cardiolipin synthase resulting in a glycerol and a cardiolipin.

References
PMID 26443744

Pathway: Phospholipid Biosynthesis CL(10:0/16:1(11Z)/20:1(13Z)/26:1(11Z)) (PW757020)